Path2Models BMID000000142473: Chlorocyclohexane and chlorobenzene degradation
Organism: Amycolatopsis mediterranei S699
16 reactions and 15 genes.
The model assigns no subsystems; reactions are grouped by the KEGG pathway of their KEGG reaction, so a group may be only a fragment of its pathway. Arrows are two-way because the pipeline did not curate directions.

reaction | equation | compartment | EC | gene rule | PMID
4-carboxymethylenebut-2-en-4-olide lactonohydrolase | H2O + trans-dienelactone ⇌ H(+) + maleylacetate | intracellular | 3.1.1.45 | AMES_0268 or AMES_4597 or AMES_4950 or AMES_6895 or AMES_9023 | -
4-Carboxymethylenebut-2-en-4-olide lactonohydrolase | H2O + 4-carboxylatomethylenebut-2-en-4-olide ⇌ H(+) + maleylacetate | intracellular | 3.1.1.45 | AMES_0268 or AMES_4597 or AMES_4950 or AMES_6895 or AMES_9023 | -
1,3,4,6-tetrachloro-1,4-cyclohexadiene chlorohydrolase | H2O + (3R,6R)-1,3,4,6-tetrachlorocyclohexa-1,4-diene ⇌ H(+) + 2,4,5-trichlorocyclohexa-2,5-dien-1-ol + Cl(-) | intracellular | 3.8.1.5 | AMES_0187 or AMES_6306 | -
R05370 | H2O + 2,4,5-trichlorocyclohexa-2,5-dien-1-ol ⇌ H(+) + Cl(-) + 2,5-dichloro-2,5-cyclohexadiene-1,4-diol | intracellular | 3.8.1.5 | AMES_0187 or AMES_6306 | -
Chloroacetic acid halidohydrolase | H(+) + glycolate + Cl(-) ⇌ chloroacetate + H2O | intracellular | 3.8.1.10, 3.8.1.2, 3.8.1.3, 3.8.1.9 | AMES_0441 or AMES_4565 or AMES_5542 | -
beta-hexachlorocyclohexane halidohydrolase | H2O + beta-hexachlorocyclohexane ⇌ H(+) + Cl(-) + beta-2,3,4,5,6-Pentachlorocyclohexanol | intracellular | 3.8.1.5 | AMES_0187 or AMES_6306 | -
beta-2,3,4,5,6-Pentachlorocyclohexanol halidohydrolase | H2O + beta-2,3,4,5,6-Pentachlorocyclohexanol ⇌ H(+) + Cl(-) + beta-2,3,5,6-Tetrachloro-1,4-cyclohexanediol | intracellular | 3.8.1.5 | AMES_0187 or AMES_6306 | -
R05390 | H(+) + 3-chloro-cis,cis-muconate(2-) ⇌ CO(2) + Cl(-) + protoanemonin | intracellular | 5.5.1.1 | AMES_5011 | -
Protoanemonin lactonohydrolase | H2O + protoanemonin ⇌ H(+) + cis-Acetylacrylate | intracellular | 3.1.1.45 | AMES_0268 or AMES_4597 or AMES_4950 or AMES_6895 or AMES_9023 | -
R05446 | H2O + Cl(-) + 5-chlorohydroxyquinol + 2 NAD(+) ⇌ H(+) + 2 NADH(2-) + 2,5-dichloro-p-quinol + dioxygen | intracellular | 1.14.13.- | AMES_4329 | -
benzene,NADH:oxygene 1,2-oxidoreductase | H(+) + NADH(2-) + benzene + dioxygen ⇌ cis-1,2-dihydrobenzene-1,2-diol + NAD(+) | intracellular | 1.14.12.3 | AMES_4329 or AMES_7450 or AMES_7875 | -
2,4-dichlorophenol,NADPH:oxygen oxidoreductase(6-hydroxylating) | H2O + 3,5-dichlorocatechol + NADP(+) ⇌ H(+) + 2,4-dichlorophenol + dioxygen + NADPH | intracellular | 1.14.13.20 | AMES_5907 | -
4-chlorophenol,NADPH:oxygen oxidoreductase (6-hydroxylating) | H2O + 4-chlorocatechol + NADP(+) ⇌ H(+) + dioxygen + 4-chlorophenol + NADPH | intracellular | 1.14.13.-, 1.14.13.20 | AMES_5907 | -
4-carboxymethylenebut-2-en-4-olide lactonohydrolase | H2O + 2,5-dichloro-trans-dienelactone ⇌ H(+) + 2,5-dichloro-4-oxohex-2-enedioate(2-) | intracellular | 3.1.1.45 | AMES_0268 or AMES_4597 or AMES_4950 or AMES_6895 or AMES_9023 | -
R05511 | H2O + cis-2-chloro-4-carboxylatomethylenebut-2-en-1,4-olide ⇌ H(+) + 2-chloromaleylacetate | intracellular | 3.1.1.45 | AMES_0268 or AMES_4597 or AMES_4950 or AMES_6895 or AMES_9023 | -
2,3,5-trichlorodienelactone lactonohydrolase | H2O + 2,3,5-Trichlorodienelactone ⇌ H(+) + 2,3,5-trichloromaleylacetic acid | intracellular | 3.1.1.45 | AMES_0268 or AMES_4597 or AMES_4950 or AMES_6895 or AMES_9023 | -